De Novo Triacylglycerol Biosynthesis TG(20:0/20:2(11Z,14Z)/22:5(4Z,7Z,10Z,13Z,16Z)) (SMP0091499, PW092520)

Organism: Rattus norvegicus
Category: Metabolic

Steps
1. NADH + Dihydroxyacetone phosphate + Hydrogen Ion => NAD + Glycerol 3-phosphate; catalyst: Glycerol-3-phosphate dehydrogenase [NAD(+)], cytoplasmic (Gpd1l)
2. Eicosanoyl-CoA + Glycerol 3-phosphate => Coenzyme A + LPA(20:0/0:0); catalyst: Glycerol-3-phosphate acyltransferase 2, mitochondrial (Gpat2)
3. Transport: LPA(20:0/0:0) [Mitochondrial Outer Membrane] => LPA(20:0/0:0) [Endoplasmic Reticulum Membrane]
4. LPA(20:0/0:0) + Eicosadienoyl-CoA => Coenzyme A + PA(20:0/20:2(11Z,14Z)); catalyst: 1-acylglycerol-3-phosphate O-acyltransferase 1
5. Water + PA(20:0/20:2(11Z,14Z)) => DG(20:0/20:2(11Z,14Z)/0:0) + Phosphate; catalyst: Lipin 2
6. DG(20:0/20:2(11Z,14Z)/0:0) + Osbondoyl-CoA => Coenzyme A + TG(20:0/20:2(11Z,14Z)/22:5(4Z,7Z,10Z,13Z,16Z)); catalyst: Diacylglycerol O-acyltransferase (Dgat1)

Linked pathways
Glycolysis via Dihydroxyacetone phosphate

Proteins
Glycerol-3-phosphate dehydrogenase [NAD(+)] (Gpd1l, D3ZAP9); Glycerol-3-phosphate acyltransferase 2, mitochondrial (Gpat2, D3ZI76); 1-acylglycerol-3-phosphate O-acyltransferase 1; Lipin 2; Diacylglycerol O-acyltransferase 1 (Dgat1, Q9ERM3)

Metabolites
Coenzyme A; DG(20:0/20:2(11Z,14Z)/0:0); Dihydroxyacetone phosphate; Eicosadienoyl-CoA; Eicosanoyl-CoA; Glycerol 3-phosphate; Hydrogen Ion; LPA(20:0/0:0); NAD; NADH; Osbondoyl-CoA; PA(20:0/20:2(11Z,14Z)); Phosphate; TG(20:0/20:2(11Z,14Z)/22:5(4Z,7Z,10Z,13Z,16Z)); Water

Description
A triglyceride (TG, triacylglycerol, TAG, or triacylglyceride) is an ester derived from glycerol and three fatty acids. Triglycerides are the main constituents of body fat in humans and other animals, as well as vegetable fat. They are also present in the blood to enable the bidirectional transference of adipose fat and blood glucose from the liver, and are a major component of human skin oils (Wikipedia). De novo biosynthesis of triglycerides is also known as the phosphatidic acid pathway, and it is mainly associated with the liver and adipose tissue. All membrane-localized enzymes are coloured dark green in the image. First, dihydroxyacetone phosphate (or glycerone phosphate) from glycolysis is used by the cytosolic enzyme glycerol-3-phosphate dehydrogenase [NAD(+)] to synthesize sn-glycerol 3-phosphate. Second, the mitochondrial outer membrane enzyme glycerol-3-phosphate acyltransferase esterifies an acyl-group to the sn-1 position of sn-glycerol 3-phosphate to form 1-acyl-sn-glycerol 3-phosphate (lysophosphatidic acid or LPA). The next three steps are localized to the endoplasmic reticulum membrane. The enzyme 1-acyl-sn-glycerol-3-phosphate acyltransferase converts LPA into phosphatidic acid (1,2-diacyl-sn-glycerol 3-phosphate) by esterifying an acyl-group to the sn-2 position of the glycerol backbone. Next, magnesium-dependent phosphatidate phosphatase catalyzes the conversion of phosphatidic acid into diacylglycerol. Last, the enzyme diacylglycerol O-acyltransferase synthesizes triacylglycerol from diacylglycerol and a fatty acyl-CoA.